Alternate Carbon Metabolism in an organism or community that the file does not name
Subsystem of P3_H11 (Mvgnu/glyclact), a genome-scale metabolic model of an organism or community that the file does not name. It holds 75 reactions and 57 genes.
The model file names no subsystems; reactions are grouped by the subsystem or pathway that their identifiers have in BiGG, VMH, KEGG or MetaCyc, so a group may be only a fragment of its pathway.

1. Alpha-amylase (AAMYL)
   1,4-alpha-D-glucan -> Maltohexaose  (cytosol)
   Genes: FBBCLEJG_01398

2. Maltodextrin phosphorylase (maltohexaose) (MLTP2), EC 2.4.1.1
   Maltohexaose + Phosphate <-> D-Glucose 1-phosphate + Maltopentaose  (cytosol)

3. Maltodextrin phosphorylase (maltopentaose) (MLTP1), EC 2.4.1.1
   Maltopentaose + Phosphate <-> D-Glucose 1-phosphate + Maltotetraose  (cytosol)

4. Phosphoglucomutase (PGMT), EC 5.4.2.2, 5.4.2.5, 5.4.2.8
   D-Glucose 1-phosphate <-> D-Glucose 6-phosphate  (cytosol)
   Genes: FBBCLEJG_00500 or FBBCLEJG_01452

5. UDPglucose--hexose-1-phosphate uridylyltransferase (UGLT), EC 2.7.7.12
   Alpha-D-Galactose 1-phosphate + UDPglucose <-> D-Glucose 1-phosphate + UDPgalactose  (cytosol)
   Genes: FBBCLEJG_01541

6. UDPglucose 4-epimerase (UDPG4E), EC 5.1.3.2
   UDPglucose <-> UDPgalactose  (cytosol)
   Genes: FBBCLEJG_01036

7. Maltodextrin glucosidase (maltotetraose) (MLTG2)
   H2O + Maltotetraose -> D-Glucose + Maltotriose  (cytosol)

8. Xylose isomerase (XYLI2), EC 5.3.1.5
   D-Glucose <-> D-Fructose  (cytosol)
   Genes: FBBCLEJG_01793

9. Hexokinase (D-fructose:ATP) (HEX7), EC 2.7.1.1, 2.7.1.4
   ATP + D-Fructose -> ADP + D-Fructose 6-phosphate + H+  (cytosol)
   Genes: FBBCLEJG_01815

10. D-fructose 6-phosphate phosphatase (F6PP)
   D-Fructose 6-phosphate + H2O -> D-Fructose + Phosphate  (cytosol)
   Genes: FBBCLEJG_00563 or FBBCLEJG_01338

11. Mannitol-1-phosphate 5-dehydrogenase (M1PD), EC 1.1.1.17
   D-Mannitol 1-phosphate + NAD+ <-> D-Fructose 6-phosphate + H+ + NADH  (cytosol)
   Genes: FBBCLEJG_00033

12. Mannose-6-phosphate isomerase (MAN6PI), EC 5.3.1.8
   D-Mannose 6-phosphate <-> D-Fructose 6-phosphate  (cytosol)
   Genes: FBBCLEJG_01479

13. Sorbitol-6-phosphate dehydrogenase (SBTPD), EC 1.1.1.140
   NAD+ + D-Sorbitol 6-phosphate <-> D-Fructose 6-phosphate + H+ + NADH  (cytosol)

14. Maltodextrin glucosidase (maltotriose) (MLTG1), EC 3.2.1.20
   H2O + Maltotriose -> D-Glucose + Maltose  (cytosol)

15. Arbutin 6-phosphate glucohydrolase (AB6PGH), EC 3.2.1.86
   Arbutin 6-phosphate + H2O -> D-Glucose 6-phosphate + Hydroquinone  (cytosol)
   Genes: FBBCLEJG_00491 or FBBCLEJG_01843

16. N-acetylmuramate 6-phosphate hydrolase (ACM6PH), EC 4.2.1.126
   N-acetylmuramate 6-phosphate + H2O -> N-Acetyl-D-glucosamine 6-phosphate + D-Lactate  (cytosol)
   Genes: FBBCLEJG_00618

17. N-acetylglucosamine-6-phosphate deacetylase (AGDC), EC 3.5.1.25
   N-Acetyl-D-glucosamine 6-phosphate + H2O -> Acetate + D-Glucosamine 6-phosphate  (cytosol)
   Genes: FBBCLEJG_01305

18. Glucosamine-6-phosphate deaminase (G6PDA), EC 3.5.99.6
   D-Glucosamine 6-phosphate + H2O -> D-Fructose 6-phosphate + Ammonium  (cytosol)
   Genes: FBBCLEJG_01729 or FBBCLEJG_02184

19. N-acetylmannosamine 6-phosphate epimerase (AMANAPEr), EC 5.1.3.9
   N-Acetyl-D-mannosamine 6-phosphate <-> N-Acetyl-D-glucosamine 6-phosphate  (cytosol)
   Genes: FBBCLEJG_00667

20. Alcohol dehydrogenase (glycerol) (ALCD19), EC 1.1.1.21, 1.1.1.72
   D-Glyceraldehyde + H+ + NADH <-> Glycerol + NAD+  (cytosol)
   Genes: FBBCLEJG_01758

21. Glycerol dehydrogenase (GLYCDx), EC 1.1.1.6
   Glycerol + NAD+ -> Dihydroxyacetone + H+ + NADH  (cytosol)
   Genes: FBBCLEJG_01749

22. Dihydroxyacetone phosphotransferase (DHAPT), EC 2.7.1.121
   Dihydroxyacetone + Phosphoenolpyruvate -> Dihydroxyacetone phosphate + Pyruvate  (cytosol)
   Genes: FBBCLEJG_00314 or (FBBCLEJG_00103 and FBBCLEJG_00104 and FBBCLEJG_00312 and FBBCLEJG_00315 and FBBCLEJG_00316)

23. Alkaline phosphatase (ALKP), EC 3.1.3.1, 3.1.3.2
   Dihydroxyacetone phosphate + H2O -> Dihydroxyacetone + Phosphate  (cytosol)
   Genes: FBBCLEJG_02104

24. Glycerol-3-phosphate dehydrogenase (NADP) (G3PD2), EC 1.1.1.94
   Glycerol 3-phosphate + NADP+ <-> Dihydroxyacetone phosphate + H+ + NADPH  (cytosol)
   Genes: FBBCLEJG_01302

25. Tagatose-bisphosphate aldolase (TGBPA), EC 4.1.2.40
   D-Tagatose 1,6-biphosphate <-> Dihydroxyacetone phosphate + Glyceraldehyde 3-phosphate  (cytosol)

26. Glycerol kinase (GLYK), EC 2.7.1.30
   ATP + Glycerol -> ADP + Glycerol 3-phosphate + H+  (cytosol)
   Genes: FBBCLEJG_01242 or FBBCLEJG_01403

27. Glycerol-3-phosphatase (G3PT), EC 3.1.3.2, 3.1.3.21
   Glycerol 3-phosphate + H2O -> Glycerol + Phosphate  (cytosol)
   Genes: FBBCLEJG_01338 or FBBCLEJG_02049

28. Altronate hydrolase (ALTRH), EC 4.2.1.7
   D-Altronate -> 2-Dehydro-3-deoxy-D-gluconate + H2O  (cytosol)
   Genes: FBBCLEJG_01417

29. 2-dehydro-3-deoxygluconokinase (DDGLK), EC 2.7.1.178, 2.7.1.45
   2-Dehydro-3-deoxy-D-gluconate + ATP -> 2-Dehydro-3-deoxy-D-gluconate 6-phosphate + ADP + H+  (cytosol)
   Genes: FBBCLEJG_00796

30. L-ascorbate 6-phosphate lactonase (ASCBPL), EC 3.1.1.-
   L-ascorbate-6-phosphate + H2O -> 3-keto-L-gulonate-6-phosphate + H+  (cytosol)

31. 3-keto-L-gulonate 6-phosphate decarboxylase (KG6PDC), EC 4.1.1.85
   3-keto-L-gulonate-6-phosphate + H+ -> CO2 + L-Xylulose 5-phosphate  (cytosol)

32. L-xylulose 5-phosphate 3-epimerase (X5PL3E), EC 5.-.-.-, 5.1.3.22
   L-Xylulose 5-phosphate -> L-Ribulose 5-phosphate  (cytosol)

33. L-ribulose-phosphate 4-epimerase (RBP4E), EC 5.1.3.4
   L-Ribulose 5-phosphate <-> D-Xylulose 5-phosphate  (cytosol)

34. 6-phospho-beta-glucosidase (BGLA1)
   6-Phospho-beta-D-glucosyl-(1,4)-D-glucose + H2O -> D-Glucose 6-phosphate + D-Glucose  (cytosol)
   Genes: FBBCLEJG_00491 or FBBCLEJG_01529 or FBBCLEJG_01843

35. 2,5-diketo-D-gluconate reductase (DKGLCNR1)
   2,5-diketo-D-gluconate + H+ + NADPH -> 2-Dehydro-L-gulonate + NADP+  (cytosol)
   Genes: FBBCLEJG_02262

36. 2-Dehydro-L-gulonate reductase to gluconate (NADPH) (2DGULRGy)
   2-Dehydro-L-gulonate + H+ + NADPH -> D-Gluconate + NADP+  (cytosol)

37. Deoxyribokinase (DRBK), EC 2.7.1.15
   ATP + Deoxyribose -> 2-Deoxy-D-ribose 5-phosphate + ADP + H+  (cytosol)
   Genes: FBBCLEJG_00808

38. Deoxyribose-phosphate aldolase (DRPA), EC 4.1.2.4
   2-Deoxy-D-ribose 5-phosphate -> Acetaldehyde + Glyceraldehyde 3-phosphate  (cytosol)
   Genes: FBBCLEJG_01253

39. Aldehyde dehydrogenase (acetaldehyde, NADP) (ALDD2y), EC 1.2.1.-, 1.2.1.4, 1.2.1.5
   Acetaldehyde + H2O + NADP+ -> Acetate + 2 H+ + NADPH  (cytosol)
   Genes: FBBCLEJG_00059

40. Phosphopentomutase 2 (deoxyribose) (PPM2), EC 5.4.2.7
   2-Deoxy-D-ribose 1-phosphate <-> 2-Deoxy-D-ribose 5-phosphate  (cytosol)
   Genes: FBBCLEJG_01647

41. D-fructose 1-phosphate phosphatase (F1PP)
   D-Fructose 1-phosphate + H2O -> D-Fructose + Phosphate  (cytosol)
   Genes: FBBCLEJG_00563 or FBBCLEJG_01338

42. Beta-fructofuranosidase (FFSD), EC 3.2.1.26
   H2O + Sucrose 6-phosphate -> D-Fructose + D-Glucose 6-phosphate  (cytosol)
   Genes: FBBCLEJG_02158

43. Fructose-1-phosphate kinase (FRUK), EC 2.7.1.56
   ATP + D-Fructose 1-phosphate -> ADP + D-Fructose 1,6-bisphosphate + H+  (cytosol)
   Genes: FBBCLEJG_01676

44. Gamma-glutamyl-gamma-aminobutyric acid hydrolase (GGGABAH), EC 3.5.1.94
   Gamma-glutamyl-gamma aminobutyric acid + H2O -> 4-Aminobutanoate + L-Glutamate  (cytosol)
   Genes: FBBCLEJG_01146

45. Gamma glutamyl putrescine synthase (GGPTRCS), EC 6.3.1.11
   ATP + L-Glutamate + Putrescine -> ADP + Gamma-glutamyl-putrescine + H+ + Phosphate  (cytosol)

46. Gamma glutamyl putrescine oxidase (GGPTRCO)
   Gamma-glutamyl-putrescine + H2O + O2 -> Gamma-glutamyl-gamma-butyraldehyde + Hydrogen peroxide + Ammonium  (cytosol)

47. Galactitol-1-phosphate dehydrogenase (GLTPD), EC 1.1.1.251
   Galactitol 1-phosphate + NAD+ <-> H+ + NADH + D-Tagatose 6-phosphate  (cytosol)

48. Phosphofructokinase (PFK_2), EC 2.7.1.11, 2.7.1.144, 2.7.1.56
   ATP + D-Tagatose 6-phosphate -> ADP + H+ + D-Tagatose 1,6-biphosphate  (cytosol)
   Genes: FBBCLEJG_01676

49. Glucuronate isomerase (D-glucuronate) (GUI1), EC 5.3.1.12
   D-Glucuronate <-> D-Fructuronate  (cytosol)
   Genes: FBBCLEJG_00797

50. Mannonate oxidoreductase (MANAO), EC 1.1.1.57
   D-Mannonate + NAD+ <-> D-Fructuronate + H+ + NADH  (cytosol)
   Genes: FBBCLEJG_00801

51. Glucuronate isomerase (D-galacturonate) (GUI2), EC 5.3.1.12
   D-Galacturonate <-> D-Tagaturonate  (cytosol)
   Genes: FBBCLEJG_00797

52. Tagaturonate reductase (TAGURr), EC 1.1.1.58
   D-Altronate + NAD+ <-> H+ + NADH + D-Tagaturonate  (cytosol)
   Genes: FBBCLEJG_01416

53. B-galactosidase (LACZ), EC 3.2.1.108, 3.2.1.23
   H2O + Lactose -> D-Galactose + D-Glucose  (cytosol)
   Genes: FBBCLEJG_01037

54. Lacaldehyde reductase (S-propane-1,2-diol forming) (LCARS), EC 1.1.1.77
   H+ + L-Lactaldehyde + NADH <-> (S)-Propane-1,2-diol + NAD+  (cytosol)

55. 2-O-alpha-mannosyl-6-phosphate-D-glycerate hydrolase (MANPGH), EC 3.2.1.170
   H2O + 2(alpha-D-Mannosyl-6-phosphate)-D-glycerate -> (R)-Glycerate + D-Mannose 6-phosphate  (cytosol)
   Genes: FBBCLEJG_01421

56. Mannose 6-phosphate phosphatase (MN6PP)
   H2O + D-Mannose 6-phosphate -> D-Mannose + Phosphate  (cytosol)
   Genes: FBBCLEJG_00563 or FBBCLEJG_01338

57. Hexokinase (D-mannose:ATP) (HEX4), EC 2.7.1.1, 2.7.1.7
   ATP + D-Mannose -> ADP + H+ + D-Mannose 6-phosphate  (cytosol)
   Genes: FBBCLEJG_01814

58. Phosphomannomutase (PMANM), EC 5.4.2.8
   D-Mannose 1-phosphate <-> D-Mannose 6-phosphate  (cytosol)
   Genes: FBBCLEJG_01946

59. D-mannonate hydrolyase (MNNH), EC 4.2.1.8
   D-Mannonate -> 2-Dehydro-3-deoxy-D-gluconate + H2O  (cytosol)
   Genes: FBBCLEJG_00800

60. 2-oxopent-4-enoate hydratase (OP4ENH), EC 4.2.1.80
   H2O + 2-Oxopent-4-enoate -> 4-Hydroxy-2-oxopentanoate  (cytosol)

61. 4-hydroxy-2-oxopentanoate aldolase (HOPNTAL), EC 4.1.2.n4, 4.1.3.39
   4-Hydroxy-2-oxopentanoate -> Acetaldehyde + Pyruvate  (cytosol)

62. Phosphoglycolate phosphatase (PGLYCP), EC 3.1.3.18
   2-Phosphoglycolate + H2O -> Glycolate + Phosphate  (cytosol)
   Genes: FBBCLEJG_00927 or FBBCLEJG_01452 or FBBCLEJG_02292

63. Glycolate oxidase (GLYCTO2)
   Glycolate + Ubiquinone-8 -> Glyoxylate + Ubiquinol-8  (cytosol)
   Genes: FBBCLEJG_01397

64. Glycolate oxidase (GLYCTO3)
   Glycolate + Menaquinone 8 -> Glyoxylate + Menaquinol 8  (cytosol)
   Genes: FBBCLEJG_01397

65. Glycolate oxidase (GLYCTO4)
   2-Demethylmenaquinone 8 + Glycolate -> 2-Demethylmenaquinol 8 + Glyoxylate  (cytosol)
   Genes: FBBCLEJG_01397

66. Phosphopentomutase (PPM), EC 5.4.2.2, 5.4.2.7
   Alpha-D-Ribose 1-phosphate <-> Alpha-D-Ribose 5-phosphate  (cytosol)
   Genes: FBBCLEJG_01647

67. Ribose 5-phosphate phosphatase (R5PP)
   H2O + Alpha-D-Ribose 5-phosphate -> Phosphate + D-Ribose  (cytosol)
   Genes: FBBCLEJG_00563 or FBBCLEJG_01338 or FBBCLEJG_02049

68. Ribokinase (RBK), EC 2.7.1.15
   ATP + D-Ribose -> ADP + H+ + Alpha-D-Ribose 5-phosphate  (cytosol)
   Genes: FBBCLEJG_00808

69. Phosphate acetyltransferase (PTA2), EC 2.3.1.222, 2.3.1.8
   Phosphate + Propanoyl-CoA -> CoA + Propanoyl phosphate  (cytosol)

70. Ribose 1-phosphokinase (R1PK)
   ATP + Alpha-D-Ribose 1-phosphate -> ADP + H+ + D-Ribose 1,5-bisphosphate  (cytosol)

71. Ribose-1,5-bisphosphokinase (R15BPK), EC 2.7.4.23
   ATP + D-Ribose 1,5-bisphosphate -> ADP + 5-Phospho-alpha-D-ribose 1-diphosphate  (cytosol)

72. Sucrose hydrolyzing enzyme (SUCR), EC 2.4.1.10, 2.4.1.4, 2.4.1.9, 3.2.1.10, 3.2.1.20, 3.2.1.26, 3.2.1.48
   H2O + Sucrose -> D-Fructose + D-Glucose  (cytosol)
   Genes: FBBCLEJG_00849 or FBBCLEJG_02158

73. Trehalose-6-phosphate hydrolase (TRE6PH), EC 3.2.1.122, 3.2.1.93
   H2O + Alpha,alpha'-Trehalose 6-phosphate -> D-Glucose 6-phosphate + D-Glucose  (cytosol)
   Genes: FBBCLEJG_00850 or FBBCLEJG_00852

74. Xylose isomerase (XYLI1), EC 5.3.1.5
   D-Xylose <-> D-Xylulose  (cytosol)
   Genes: FBBCLEJG_01793

75. Xylulokinase (XYLK), EC 2.7.1.17
   ATP + D-Xylulose -> ADP + H+ + D-Xylulose 5-phosphate  (cytosol)
   Genes: FBBCLEJG_01794

Genes: FBBCLEJG_01398, FBBCLEJG_00491, FBBCLEJG_01843, FBBCLEJG_00618, FBBCLEJG_01305, FBBCLEJG_01758, FBBCLEJG_00059, FBBCLEJG_02104, FBBCLEJG_01417, FBBCLEJG_00667, FBBCLEJG_01529, FBBCLEJG_00796, FBBCLEJG_00314, FBBCLEJG_00103, FBBCLEJG_00104, FBBCLEJG_00312, FBBCLEJG_00315, FBBCLEJG_00316, FBBCLEJG_02262, FBBCLEJG_00808, FBBCLEJG_01253, FBBCLEJG_00563, FBBCLEJG_01338, FBBCLEJG_02158, FBBCLEJG_01676, FBBCLEJG_01302, FBBCLEJG_02049, FBBCLEJG_01729, FBBCLEJG_02184, FBBCLEJG_01146, FBBCLEJG_01749, FBBCLEJG_01397, FBBCLEJG_01242, FBBCLEJG_01403, FBBCLEJG_00797, FBBCLEJG_01814, FBBCLEJG_01815, FBBCLEJG_01037, FBBCLEJG_00033, FBBCLEJG_01479, FBBCLEJG_00801, FBBCLEJG_01421, FBBCLEJG_00800, FBBCLEJG_00927, FBBCLEJG_01452, FBBCLEJG_02292, FBBCLEJG_00500, FBBCLEJG_01946, FBBCLEJG_01647, FBBCLEJG_00849, FBBCLEJG_01416, FBBCLEJG_00850, FBBCLEJG_00852, FBBCLEJG_01036, FBBCLEJG_01541, FBBCLEJG_01793, FBBCLEJG_01794